# Nitrogen cycle - Paenibacillus sp. YPG26
KEGG pathway payg01310
Organism: Paenibacillus sp. YPG26 (Prokaryotes > Bacteria > Bacilli > Paenibacillus)
Genes are placed on KEGG's reference pathway by orthology. The organism may not use every step.
Only part of this genome's gene assignments is listed here.
Class: Pathway map

This map is essentially the same as map00910 Nitrogen metabolism, but an emphasis here is how chemical compounds are transformed as a biogeochemical cycle and how different microorganisms are involved in specific transformation processes represented by KEGG module M numbers. They include: nitrogen fixation of converting atmospheric nitrogen to ammonia by diazotrophs, such as Rhizobium and Klebsiella, nitrification or oxidation of ammonia to nitrite and nitrate by denitrifying bacteria, such as Nitrosospira, denitrification or reduction of nitrate ultimately to molecular nitrogen by denitrifying bacteria, such as Pseudomonas, dissimilatory nitrate reduction from nitrate to ammonia by many bacteria including Enterobacteria, and annamox or anaerobic ammonium oxidation for conversion of nitrite and ammonium ion directly to molecular nitrogen by certain Planctomycetota. In the nitrogen cycle, eukaryotes are involved only in the energy-consuming assimilatory nitrate reduction. More details of organism groups responsible for each transformation step can be viewed from Taxonomy mapping.

## Assimilatory nitrate reduction, nitrate => ammonia (module M00531, complete in this genome)
Step 1: Nitrate => Nitrite. Nitrite + Acceptor + H2O <=> Nitrate + Reduced acceptor (R00798, EC 1.7.99.-). Catalysed by assimilatory nitrate reductase catalytic subunit: LDO05_15490.
Step 2: Nitrite => Ammonia. Ammonia + 3 NAD+ + 2 H2O <=> Nitrite + 3 NADH + 3 H+ (R00787, EC 1.7.1.4). Catalysed by nitrite reductase [NAD(P)H] small subunit: LDO05_07795; nitrite reductase [NAD(P)H] large subunit: nirB (LDO05_07790), nirB (LDO05_09755), nirB (LDO05_10235), nirB (LDO05_10490). Alternatively: Ammonia + 3 NADP+ + 2 H2O <=> Nitrite + 3 NADPH + 3 H+ (R00789, EC 1.7.1.4). Catalysed by nitrite reductase [NAD(P)H] small subunit: LDO05_07795; nitrite reductase [NAD(P)H] large subunit: nirB.

## Further reactions
* Nitrite => Nitric oxide. Nitric oxide + H2O + Ferricytochrome c <=> Nitrite + Ferrocytochrome c + H+ (R00783, EC 1.7.2.1). Catalysed by nitrite reductase (NO-forming): LDO05_10215.
* Nitrite => Nitric oxide. Nitric oxide + H2O + Oxidized azurin <=> Nitrite + Reduced azurin + H+ (R00785, EC 1.7.2.1). Catalysed by nitrite reductase (NO-forming): LDO05_10215.

## Modules complete in this genome
* Assimilatory nitrate reduction, nitrate => ammonia (M00531)
